Biotin metabolism in Bacillus atrophaeus str Dugway
Subsystem of AGORA2 Bacillus atrophaeus str Dugway, a genome-scale metabolic model of Bacillus atrophaeus str Dugway, version 2.01. It holds 10 reactions and 14 genes.

1. 8-amino-7-oxononanoate synthase, EC 2.3.1.47
   L-alanine + H+ + Pimeloyl-CoA ⇌ 8-Amino-7-oxononanoate + CO2 + CoA  (cytosol)

2. adenosylmethionine-8-amino-7-oxononanoate transaminase, EC 2.6.1.62
   8-Amino-7-oxononanoate + S-Adenosyl-L-methionine ⇌ S-Adenosyl-4-methylthio-2-oxobutanoate + 7,8-Diaminononanoate  (cytosol)
   Genes: 882453.3.2468.peg or 882453.3.2975.peg or 882453.3.3407.peg

3. dethiobiotin synthase, EC 6.3.3.3
   ATP + CO2 + 7,8-Diaminononanoate → ADP + Dethiobiotin + 3 H+ + phosphate  (cytosol)
   Genes: 882453.3.2973.peg

4. Biotin synthase, EC 2.8.1.6
   S-Adenosyl-L-methionine + Dethiobiotin + Sulfur → Biotin + 5-Deoxyadenosine + H+ + L-methionine  (cytosol)
   Genes: 882453.3.2972.peg

5. Biotin-amide amidohydrolase
   Biotin amide + H2O ⇌ Biotin + Ammonium  (cytosol)
   Genes: BATR_RS17075 or WP_003325747.1 or WP_003329038.1 or BATR_RS09600

6. Biotin-[Acetyl Coenzyme A-Carboxylase] Ligase, EC 6.2.1.11, 6.3.4.10, 6.3.4.11, 6.3.4.15, 6.3.4.9
   ATP + Biotin + H+ → Biotinyl-5-AMP + Diphosphate  (cytosol)
   Genes: WP_034718312.1

7. biotin-[acetyl-CoA-carboxylase] ligase, irreversible, EC 6.2.1.11, 6.3.4.9, 6.3.4.10, 6.3.4.11, 6.3.4.15
   Biotinyl-5-AMP + Diphosphate → ATP + Biotin + H+  (cytosol)
   Genes: WP_034718312.1

8. Holocarboxylase Synthestase (Biotin Protein Ligase)
   Apocarboxylase (Lys residue) + Biotinyl-5-AMP → AMP + Holocarboxylase (biotin covalent bound to Lys residue of apoC) + H+  (cytosol)
   Genes: WP_034718312.1

9. biotin-carboxyl-carrier-protein:carbon-dioxide ligase (ADP-forming)
   Holocarboxylase (biotin covalent bound to Lys residue of apoC) + ATP + Bicarbonate → ADP + Carboxybiotin-carboxyl-carrier protein + H+ + phosphate  (cytosol)
   Genes: (BATR_RS06250 and BATR_RS17545 and unknown gene and BATR_RS06245) or WP_013390418.1

10. Biotinidase (Biotin), EC 3.5.1.12
   Biocytin + H2O → Biotin + L-lysine  (cytosol)
   Genes: BATR_RS09600 or WP_003329038.1 or WP_003325747.1 or BATR_RS17075

Genes: 882453.3.2468.peg, 882453.3.2975.peg, 882453.3.3407.peg, BATR_RS17075, WP_003325747.1, WP_003329038.1, BATR_RS09600, WP_034718312.1, BATR_RS06250, BATR_RS17545, BATR_RS06245, WP_013390418.1, 882453.3.2972.peg, 882453.3.2973.peg